Organism: Escherichia coli (strain SMS-3-5 / SECEC)
Category: Metabolite Pathway / Metabolic
Propagated by homology from SMP0641358

Summary:
Phospholipids are membrane components in E. coli. The major phospholipids of E. coli are phosphatidylethanolamine, phosphatidylglycerol, and cardiolipin. All phospholipids contain sn-glycerol-3-phosphate esterified with fatty acids at the sn-1 and sn-2 positions. The reaction starts from a glycerone phosphate (dihydroxyacetone phosphate) produced in glycolysis. The glycerone phosphate is transformed into an sn-glycerol 3-phosphate (glycerol 3 phosphate) by NADPH-driven glycerol-3-phosphate dehydrogenase. sn-Glycerol 3-phosphate is transformed to a 1-acyl-sn-glycerol 3-phosphate (lysophosphatidic acid). This can be achieved by an sn-glycerol-3-phosphate acyltransferase that interacts either with a long-chain acyl-CoA or with an acyl-[acp]. The 1-acyl-sn-glycerol 3-phosphate is transformed into a 1,2-diacyl-sn-glycerol 3-phosphate (phosphatidic acid) through a 1-acylglycerol-3-phosphate O-acyltransferase. This compound is then converted into a CPD-diacylglycerol through a CTP phosphatidate cytididyltransferase. CPD-diacylglycerol can be transformed either into an L-1-phosphatidylserine or an L-1-phosphatidylglycerol-phosphate through a phosphatidylserine synthase or a phosphatidylglycerophosphate synthase, respectively. The L-1-phosphatidylserine transforms into L-1-phosphatidylethanolamine through a phosphatidylserine decarboxylase. On the other hand, L-1-phosphatidylglycerol-phosphate gets transformed into an L-1-phosphatidyl-glycerol through a phosphatidylglycerophosphatase. These 2 products combine to produce a cardiolipin and an ethanolamine. The L-1 phosphatidyl-glycerol can also interact with cardiolipin synthase resulting in a glycerol and a cardiolipin.

References:
PMID 18708504

Pathway: Cardiolipin Biosynthesis CL(10:0(3-OH)/17:0cycw7/10:0(3-OH)/17:0cycw7) (SMP0669053)